One subsystem of GCA_000742135.1 (dienerlab/2026_strain_course), a genome-scale metabolic model of an organism or community that the file does not name: 5 reactions and 3 genes.

- H2O + TRHL => 2 D-Glucose in the cytosol. alpha,alpha-Trehalose glucohydrolase (EC 3.2.1.28), encoded by KN046818_1_2672 or KN046818_1_4363.
- D-Glucose <=> beta-D-Glucose in the cytosol. D-glucose 1-epimerase (EC 5.1.3.3), encoded by KN046818_1_1238.
- beta D-Galactose <=> Galactose in the cytosol. aldose-1-epimerase (EC 5.1.3.3), encoded by KN046818_1_1238.
- H2O + TRHL => 2 ALPHA-D-GLUCOSE in the cytosol. R06103 (EC 3.2.1.28), encoded by KN046818_1_2672 or KN046818_1_4363.
- H2O + TRHL => 2 beta-D-Glucose in the cytosol. Trehalase (EC 3.2.1.28), encoded by KN046818_1_2672 or KN046818_1_4363.

Genes: KN046818_1_2672, KN046818_1_4363, KN046818_1_1238

Subsystem: trehalose degradation VI (periplasmic)